One subsystem of I49 (AGStecher/OMM12-Resource), a genome-scale metabolic model of Limosilactobacillus reuteri: 6 reactions and 2 genes.

1. Lactose galactohydrolase, EC 3.2.1.108
   H2O + LACT → D-Glucose + Galactose  (cytosol)
   Genes: QQR15317_1 and QQR15318_1

2. Lactose galactohydrolase, EC 3.2.1.108
   H2O + beta-Lactose → beta-D-Glucose + beta D-Galactose  (cytosol)
   Genes: QQR15318_1

3. Lactose galactohydrolase, EC 3.2.1.108
   H2O + LACT → Galactose + ALPHA-D-GLUCOSE  (cytosol)
   Genes: QQR15317_1 and QQR15318_1

4. Lactose galactohydrolase, EC 3.2.1.108
   H2O + LACT → beta D-Galactose + ALPHA-D-GLUCOSE  (cytosol)
   Genes: QQR15318_1

5. Lactase, EC 3.2.1.108
   H2O + LACT → beta-D-Glucose + beta D-Galactose  (cytosol)
   Genes: QQR15318_1

6. Lactose galactohydrolase, EC 3.2.1.108
   H2O + beta-Lactose → D-Glucose + Galactose  (cytosol)
   Genes: QQR15318_1

Genes: QQR15317_1, QQR15318_1

Subsystem: lactose degradation III